AGORA2 Blautia nov ERR2230073: Pentose phosphate pathway
Organism: Blautia nov ERR2230073
17 reactions and 25 genes.

1. Deoxyribokinase, EC 2.7.1.15
   ATP + 2-deoxy-D-ribose => 2-deoxy-D-ribose 5-phosphate(2-) + ADP + proton  (cytosol)
   Genes: ERR2230073.contigs.RAST.CDS.3117

2. 2-Deoxy-D-ribose-5-phosphate acetaldehyde-lyase, EC 4.1.2.4
   2-deoxy-D-ribose 5-phosphate(2-) <=> Acetaldehyde + Glyceraldehyde 3-phosphate  (cytosol)
   Genes: ERR2230073.contigs.RAST.CDS.1409

3. Transaldolase, EC 2.2.1.2
   Glyceraldehyde 3-phosphate + Sedoheptulose 7-phosphate <=> D-Erythrose 4-phosphate + D-Fructose 6-phosphate  (cytosol)
   Genes: ERR2230073.contigs.RAST.CDS.110

4. Sedoheptulose 1,7-bisphosphate D-glyceraldehyde-3-phosphate-lyase, EC 4.1.2.13
   Sedoheptulose 1,7-bisphosphate <=> Dihydroxyacetone phosphate + D-Erythrose 4-phosphate  (cytosol)
   Genes: ERR2230073.contigs.RAST.CDS.4024 or ERR2230073.contigs.RAST.CDS.1067 or ERR2230073.contigs.RAST.CDS.4205 or ERR2230073.contigs.RAST.CDS.2178

5. Transketolase, EC 2.2.1.1
   D-Erythrose 4-phosphate + D-xylulose 5-phosphate(2-) <=> D-Fructose 6-phosphate + Glyceraldehyde 3-phosphate  (cytosol)
   Genes: (ERR2230073.contigs.RAST.CDS.3652 or ERR2230073.contigs.RAST.CDS.112) or (ERR2230073.contigs.RAST.CDS.3653 or ERR2230073.contigs.RAST.CDS.111)

6. Transketolase, EC 2.2.1.1
   alpha-D-Ribose 5-phosphate + D-xylulose 5-phosphate(2-) <=> Glyceraldehyde 3-phosphate + Sedoheptulose 7-phosphate  (cytosol)
   Genes: (ERR2230073.contigs.RAST.CDS.112 or ERR2230073.contigs.RAST.CDS.3652) or (ERR2230073.contigs.RAST.CDS.3653 or ERR2230073.contigs.RAST.CDS.111)

7. ATPSedoheptulose 7-phosphate 1-phosphotransferase, EC 2.7.1.11
   ATP + Sedoheptulose 7-phosphate => ADP + proton + Sedoheptulose 1,7-bisphosphate  (cytosol)
   Genes: ERR2230073.contigs.RAST.CDS.1421 or ERR2230073.contigs.RAST.CDS.4204 or ERR2230073.contigs.RAST.CDS.104 or ERR2230073.contigs.RAST.CDS.2221 or ERR2230073.contigs.RAST.CDS.652

8. 2-Deoxy-D-Ribose 1-Phosphate 1, 5-Phosphomutase Ec:5.4.2.7
   2-Deoxy-D-ribose 1-phosphate <=> 2-deoxy-D-ribose 5-phosphate(2-)  (cytosol)
   Genes: ERR2230073.contigs.RAST.CDS.1406

9. 6-Phosphogluconolactonase, EC 3.1.1.31
   6-phospho-D-glucono-1,5-lactone + Water => 6-Phospho-D-gluconate + proton  (cytosol)
   Genes: ERR2230073.contigs.RAST.CDS.3527

10. Phosphopentomutase, EC 5.4.2.-, 5.4.2.2, 5.4.2.7
   alpha-D-Ribose 1-phosphate <=> alpha-D-Ribose 5-phosphate  (cytosol)
   Genes: ERR2230073.contigs.RAST.CDS.1406

11. Phosphoribosylpyrophosphate Synthetase, EC 2.7.6.1
   ATP + alpha-D-Ribose 5-phosphate <=> AMP + proton + 5-Phospho-alpha-D-ribose 1-diphosphate  (cytosol)
   Genes: ERR2230073.contigs.RAST.CDS.1990 or ERR2230073.contigs.RAST.CDS.1096

12. Ribose-5-Phosphate Isomerase, EC 5.3.1.6
   alpha-D-Ribose 5-phosphate <=> D-ribulose 5-phosphate(2-)  (cytosol)
   Genes: ERR2230073.contigs.RAST.CDS.678

13. Ribulose 5-Phosphate 3-Epimerase, EC 5.1.3.1
   D-ribulose 5-phosphate(2-) <=> D-xylulose 5-phosphate(2-)  (cytosol)
   Genes: ERR2230073.contigs.RAST.CDS.1836

14. Ribokinase, EC 2.7.1.15
   ATP + D-ribose => ADP + proton + alpha-D-Ribose 5-phosphate  (cytosol)
   Genes: ERR2230073.contigs.RAST.CDS.3117

15. D-Ribulokinase, EC 2.7.1.47
   ATP + D-ribulose => ADP + proton + D-ribulose 5-phosphate(2-)  (cytosol)
   Genes: ERR2230073.contigs.RAST.CDS.4279

16. L-ribulokinase (L-ribulose), EC 2.7.1.16
   ATP + L-Ribulose => ADP + proton + L-Ribulose 5-phosphate  (cytosol)
   Genes: ERR2230073.contigs.RAST.CDS.4279

17. Xylulokinase, EC 2.7.1.17
   ATP + D-xylulose => ADP + proton + D-xylulose 5-phosphate(2-)  (cytosol)
   Genes: ERR2230073.contigs.RAST.CDS.4026 or ERR2230073.contigs.RAST.CDS.4263

Genes: ERR2230073.contigs.RAST.CDS.3117, ERR2230073.contigs.RAST.CDS.1409, ERR2230073.contigs.RAST.CDS.4024, ERR2230073.contigs.RAST.CDS.1067, ERR2230073.contigs.RAST.CDS.4205, ERR2230073.contigs.RAST.CDS.2178, ERR2230073.contigs.RAST.CDS.1421, ERR2230073.contigs.RAST.CDS.4204, ERR2230073.contigs.RAST.CDS.104, ERR2230073.contigs.RAST.CDS.2221, ERR2230073.contigs.RAST.CDS.652, ERR2230073.contigs.RAST.CDS.3527, ERR2230073.contigs.RAST.CDS.1406, ERR2230073.contigs.RAST.CDS.1990, ERR2230073.contigs.RAST.CDS.1096, ERR2230073.contigs.RAST.CDS.4279, ERR2230073.contigs.RAST.CDS.1836, ERR2230073.contigs.RAST.CDS.678, ERR2230073.contigs.RAST.CDS.110, ERR2230073.contigs.RAST.CDS.112, ERR2230073.contigs.RAST.CDS.3652, ERR2230073.contigs.RAST.CDS.3653, ERR2230073.contigs.RAST.CDS.111, ERR2230073.contigs.RAST.CDS.4026, ERR2230073.contigs.RAST.CDS.4263